One subsystem of RA11 (SystemsBioinformatics/pub-data), a genome-scale metabolic model of Pseudomonas putida KT2440: 5 reactions and 5 genes.

reaction | equation | compartment | EC | gene rule | PMID
phosphoglucose isomerase;glucose-6-phosphate isomerase;Glucose-6-phosphate isomerase;glucose 6-phosphate isomerase;phosphohexose isomerase | D-glucose-6-phosphate ⇌ beta-D-fructofuranose 6-phosphate | system | 5.3.1.9 | PP_1808 or PP_4701 | -
L-glutaminemdashD-fructose-6-phosphate aminotransferase;glutamine:fructose-6-phosphate amidotransferase;D-glucosamine-6-phosphate synthase;glucosamine:fructose-6-phosphate aminotransferase;glucosamine-fructose-6-phosphate aminotransferase | beta-D-fructofuranose 6-phosphate + L-glutamine ⇌ D-Glucosamine phosphate + L-glutamate | system | 2.6.1.16 | PP_5409 | -
phosphoglucosamine mutase | D-Glucosamine phosphate ⇌ D-glucosamine 1-phosphate | system | 5.4.2.10 | PP_4716 | -
glucosamine-1-phosphate acetyltransferase | acetyl-CoA + D-glucosamine 1-phosphate → CoA + N-acetyl-alpha-D-glucosamine 1-phosphate + H+ | system | 2.3.1.157 | PP_5411 | -
UDP-N-acetylglucosamine pyrophosphorylase;N-acetylglucosamine-1-phosphate uridyltransferase;N-acetylglucosamine-1-phosphate uridylyltransferase | N-acetyl-alpha-D-glucosamine 1-phosphate + H+ + UTP → diphosphate + UDP-N-acetyl-alpha-D-glucosamine | system | 2.7.7.23 | PP_5411 | -

Subsystem: UDP-N-acetyl-D-glucosamine biosynthesis I